EMBL GEMs Sporobacter termitidis DSM 10068: Folate biosynthesis
Organism: Sporobacter termitidis DSM 10068
3 reactions and 2 genes.
The model file names no subsystems; reactions are grouped by the subsystem or pathway that their identifiers have in BiGG, VMH, KEGG or MetaCyc, so a group may be only a fragment of its pathway.

reaction | equation | compartment | EC | gene rule | PMID
Dihydroneopterin aldolase | Dihydroneopterin → Glycolaldehyde + 2 Amino 4 hydroxy 6 hydroxymethyl 7 8 dihydropteridine | cytosol | - | WP_073076214.1 | -
Dihydropteroate synthase | 4-Aminobenzoate + 2 Amino 4 hydroxy 6 hydroxymethyl 7 8 dihydropteridine → Dihydropteroate + H2O | cytosol | - | WP_073076278.1 | -
PABB | Chorismate + Ammonium → 4-amino-4-deoxychorismate + H2O | cytosol | 2.6.1.85 | - | -

Genes: WP_073076214.1, WP_073076278.1